Citrate cycle (TCA cycle) in Bifidobacterium animalis subsp. lactis (strain Bl-04 / DGCC2908 / RB 4825 / SD5219)
Subsystem of Path2Models BMID000000141328, a genome-scale metabolic model of Bifidobacterium animalis subsp. lactis (strain Bl-04 / DGCC2908 / RB 4825 / SD5219). It holds 23 reactions and 12 genes.
The model assigns no subsystems; reactions are grouped by the KEGG pathway of their KEGG reaction, so a group may be only a fragment of its pathway. Arrows are two-way because the pipeline did not curate directions.

- H(+) + oxalatosuccinate(3-) <=> CO(2) + 2-oxoglutarate in the intracellular. oxalosuccinate carboxy-lyase (2-oxoglutarate-forming) (EC 1.1.1.41, 1.1.1.42, 4.1.1.-), encoded by Balac_0768.
- NAD(+) + isocitrate(3-) <=> NADH(2-) + CO(2) + 2-oxoglutarate in the intracellular. Isocitrate:NAD+ oxidoreductase (decarboxylating) (EC 1.1.1.286, 1.1.1.41), encoded by Balac_0768.
- 2 H(+) + CO(2) + 2 reduced ferredoxin + succinyl-CoA(5-) <=> CoA + 2 oxidized ferredoxin + 2-oxoglutarate in the intracellular. 2-oxoglutarate:ferredoxin oxidoreductase (decarboxylating) (EC 1.2.7.3), encoded by Balac_0700.
- 2 H(+) + 2-oxoglutarate + Thiamine diphosphate <=> CO(2) + 3-Carboxy-1-hydroxypropyl-ThPP in the intracellular. R00621 (EC 1.2.4.2), encoded by Balac_0700.
- [Dihydrolipoyllysine-residue succinyltransferase] S-succinyldihydrolipoyllysine + Thiamine diphosphate <=> 3-Carboxy-1-hydroxypropyl-ThPP + Enzyme N6-(lipoyl)lysine in the intracellular. R03316 (EC 1.2.4.2), encoded by Balac_0700.
- H(+) + NADH(2-) + Enzyme N6-(lipoyl)lysine <=> dihydrolipoylprotein + NAD(+) in the intracellular. enzyme N6-(dihydrolipoyl)lysine:NAD+ oxidoreductase (EC 1.8.1.4), encoded by Balac_0700.
- dihydrolipoylprotein + succinyl-CoA(5-) <=> CoA + [Dihydrolipoyllysine-residue succinyltransferase] S-succinyldihydrolipoyllysine in the intracellular. succinyl-CoA:enzyme N6-(dihydrolipoyl)lysine S-succinyltransferase (EC 2.3.1.61), encoded by Balac_0700.
- dihydrolipoylprotein + acetyl-CoA(4-) <=> CoA + [Dihydrolipoyllysine-residue acetyltransferase] S-acetyldihydrolipoyllysine in the intracellular. acetyl-CoA:enzyme N6-(dihydrolipoyl)lysine S-acetyltransferase (EC 2.3.1.12), encoded by Balac_0700.
- H(+) + [Dihydrolipoyllysine-residue acetyltransferase] S-acetyldihydrolipoyllysine + Thiamine diphosphate <=> 2-Hydroxyethyl-ThPP + Enzyme N6-(lipoyl)lysine in the intracellular. R03270 (EC 1.2.4.1), encoded by Balac_0700.
- H(+) + H(+) + pyruvate + Thiamine diphosphate <=> CO(2) + 2-Hydroxyethyl-ThPP in the intracellular. pyruvate:thiamin diphosphate acetaldehydetransferase (decarboxylating) (EC 1.2.4.1, 2.2.1.6, 4.1.1.1), encoded by Balac_0275 or Balac_0276 or Balac_0700.
- H(+) + CO(2) + reduced ferredoxin + acetyl-CoA(4-) <=> CoA + oxidized ferredoxin + pyruvate in the intracellular. pyruvate:ferredoxin 2-oxidoreductase (CoA-acetylating) (EC 1.2.7.-, 1.2.7.1), encoded by Balac_0700 or Balac_1083.
- CO(2) + ADP + phosphoenolpyruvate <=> ATP + oxaloacetate in the intracellular. ATP:oxaloacetate carboxy-lyase (transphosphorylating;phosphoenolpyruvate-forming) (EC 4.1.1.49), encoded by Balac_0070.
- H2O + acetyl-CoA(4-) + oxaloacetate <=> H(+) + CoA + citrate in the intracellular. acetyl-CoA:oxaloacetate C-acetyltransferase (thioester-hydrolysing) (EC 2.3.3.1, 2.3.3.3, 4.1.3.7), encoded by Balac_0538.
- H2O + cis-aconitate(3-) <=> citrate in the intracellular. citrate hydro-lyase (cis-aconitate-forming) (EC 4.2.1.3, 4.2.1.4), encoded by Balac_1134.
- CoA + citrate + ATP <=> acetyl-CoA(4-) + oxaloacetate + ADP + phosphate in the intracellular. acetyl-CoA:oxaloacetate C-acetyltransferase [(pro-S)-carboxymethyl-forming, ADP-phosphorylating] (EC 2.3.3.8, 4.1.3.6), encoded by Balac_0538.
- H(+) + oxaloacetate + GTP <=> CO(2) + GDP(2-) + phosphoenolpyruvate in the intracellular. GTP:oxaloacetate carboxy-lyase (adding GTP;phosphoenolpyruvate-forming) (EC 4.1.1.32), encoded by Balac_0070.
- H(+) + CO(2) + phosphoenolpyruvate + IDP <=> ITP(3-) + oxaloacetate in the intracellular. ITP:oxaloacetate carboxy-lyase (adding ITP; phosphoenolpyruvate-forming) (EC 4.1.1.32, 4.1.1.49), encoded by Balac_0070.
- H(+) + phosphate + IDP + succinyl-CoA(5-) <=> CoA + succinate(2-) + ITP(3-) in the intracellular. Succinate:CoA ligase (IDP-forming) (EC 6.2.1.4), encoded by Balac_0816 or Balac_0817.
- ADP + phosphate + succinyl-CoA(5-) <=> CoA + succinate(2-) + ATP in the intracellular. Succinate:CoA ligase (ADP-forming) (EC 6.2.1.4, 6.2.1.5), encoded by Balac_0816 or Balac_0817.
- H(+) + CoA + succinate(2-) + GTP <=> GDP(2-) + phosphate + succinyl-CoA(5-) in the intracellular. Succinate:CoA ligase (GDP-forming) (EC 6.2.1.4), encoded by Balac_0816 or Balac_0817.
- succinate(2-) + Ubiquinone <=> Ubiquinol + fumarate(2-) in the intracellular. Succinate:ubiquinone oxidoreductase (EC 1.3.5.1), encoded by Balac_1068 or Balac_1069.
- H(+) + oxalatosuccinate(3-) + NADPH <=> NADP(+) + isocitrate(3-) in the intracellular. Isocitrate:NADP+ oxidoreductase (EC 1.1.1.42), encoded by Balac_0768.
- H2O + cis-aconitate(3-) <=> isocitrate(3-) in the intracellular. isocitrate hydro-lyase (cis-aconitate-forming) (EC 4.2.1.3), encoded by Balac_1134.